Metabolite Repair in an organism or community that the file does not name
Subsystem of ML_bin_26_pep (JianfengLiu1/Biohydrogen_GEMs_iMeta), a genome-scale metabolic model of an organism or community that the file does not name. It holds 8 reactions and 1 gene.
The model file names no subsystems; reactions are grouped by the subsystem or pathway that their identifiers have in BiGG, VMH, KEGG or MetaCyc, so a group may be only a fragment of its pathway.

1. NADH hydratase
   H2O + NADH -> (R)-NADHX  (cytosol)
   Genes: ML_bin_26_GM001762 (can also be spontaneous)

2. NADHX epimerase
   Adenosine 5'-(3-{5-[(2S)-5-carbamoyl-2-hydroxy-3,4-dihydropyridin-1-yl]-5-deoxy-?-D-ribofuranosyl} dihydrogen diphosphate) <-> (R)-NADHX  (cytosol)

3. NADH hydratase
   H2O + NADH -> Adenosine 5'-(3-{5-[(2S)-5-carbamoyl-2-hydroxy-3,4-dihydropyridin-1-yl]-5-deoxy-?-D-ribofuranosyl} dihydrogen diphosphate)  (cytosol)
   Genes: ML_bin_26_GM001762 (can also be spontaneous)

4. NADHX dehydratase
   ADP + Adenosine 5'-(3-{5-[(2S)-5-carbamoyl-2-hydroxy-3,4-dihydropyridin-1-yl]-5-deoxy-?-D-ribofuranosyl} dihydrogen diphosphate) -> AMP + H+ + NADH + Phosphate  (cytosol)

5. NADPH hydratase
   H2O + NADPH -> (R)-NADPHX  (cytosol)
   Genes: ML_bin_26_GM001762 (can also be spontaneous)

6. NADPHX epimerase
   (R)-NADPHX <-> (S)-NADPHX  (cytosol)

7. NADPHX dehydratase
   ADP + (S)-NADPHX -> AMP + H+ + NADPH + Phosphate  (cytosol)

8. NADPH hydratase
   H2O + NADPH -> (S)-NADPHX  (cytosol)
   Genes: ML_bin_26_GM001762 (can also be spontaneous)